# Cardiolipin Biosynthesis CL(15:0/a-21:0/i-22:0/i-22:0) (SMP0222848)

Organism: Homo sapiens
Category: Metabolite Pathway / Metabolic

## Description
Cardiolipin (CL) is an important component of the inner mitochondrial membrane where it constitutes about 20% of the total lipid composition. It is essential for the optimal function of numerous enzymes that are involved in mitochondrial energy metabolism (Wikipedia). Cardiolipin biosynthesis occurs mainly in the mitochondria, but there also exists an alternative synthesis route for CDP-diacylglycerol that takes place in the endoplasmic reticulum. This second route may supplement this pathway. All membrane-localized enzymes are coloured dark green in the image. First, dihydroxyacetone phosphate (or glycerone phosphate) from glycolysis is used by the cytosolic enzyme glycerol-3-phosphate dehydrogenase [NAD(+)] to synthesize sn-glycerol 3-phosphate. Second, the mitochondrial outer membrane enzyme glycerol-3-phosphate acyltransferase esterifies an acyl-group to the sn-1 position of sn-glycerol 3-phosphate to form 1-acyl-sn-glycerol 3-phosphate (lysophosphatidic acid or LPA). Third, the enzyme 1-acyl-sn-glycerol-3-phosphate acyltransferase converts LPA into phosphatidic acid (PA or 1,2-diacyl-sn-glycerol 3-phosphate) by esterifying an acyl-group to the sn-2 position of the glycerol backbone. PA is then transferred to the inner mitochondrial membrane to continue cardiolipin synthesis. Fourth, magnesium-dependent phosphatidate cytidylyltransferase catalyzes the conversion of PA into CDP-diacylglycerol. Fifth, CDP-diacylglycerol--glycerol-3-phosphate 3-phosphatidyltransferase synthesizes phosphatidylglycerophosphate (PGP). Sixth, phosphatidylglycerophosphatase and protein-tyrosine phosphatase dephosphorylates PGP to form phosphatidylglycerol (PG). Last, cardiolipin synthase catalyzes the synthesis of cardiolipin by transferring a phosphatidyl group from a second CDP-diacylglycerol to PG. It requires a divalent metal cation cofactor.

## Reactions among these elements
1. Dihydroxyacetone phosphate + NADH => Glycerol 3-phosphate + NAD; catalysed by Glycerol-3-phosphate dehydrogenase [NAD(+)], cytoplasmic (GPD1)
2. CDP-DG(15:0/15:0) + Glycerol 3-phosphate => PGP(15:0/15:0) + Cytidine monophosphate; catalysed by CDP-diacylglycerol--glycerol-3-phosphate 3-phosphatidyltransferase, mitochondrial

## Proteins
Glycerol-3-phosphate dehydrogenase [NAD(+)], cytoplasmic (GPD1, P21695); 1-Acyl-sn-glycerol-3-phosphate acyltransferase epsilon (AGPAT5, Q9NUQ2); Phosphatidate cytidylyltransferase 2 (CDS2, O95674); CDP-diacylglycerol--glycerol-3-phosphate 3-phosphatidyltransferase, mitochondrial (PGS1, Q32NB8); Phosphatidylglycerophosphatase and protein-tyrosine phosphatase 1 (PTPMT1, Q8WUK0); Cardiolipin synthase (CRLS1, Q9UJA2); Glycerol-3-phosphate acyltransferase

## Genes in the diagram
GPAM

## Metabolites
CDP-DG(15:0/15:0); Coenzyme A; Cytidine monophosphate; Cytidine triphosphate; Dihydroxyacetone phosphate; Glycerol 3-phosphate; Hydrogen Ion; LysoPA(15:0/0:0); NAD; NADH; Oleoyl-CoA; PA(15:0/15:0); PG(16:0/16:0); PGP(15:0/15:0); Phosphate; Pyrophosphate; Tetradecanoyl-CoA ; Water

## References
PMID 16678169, PMID 21173190, PMID 22409430, PMID 18238778, PMID 16460752, PMID 24549054, PMID 7772607, PMID 14702039, PMID 17974005